One subsystem of sve_target_model_sco_complete (kaist-sbml/gem), a genome-scale metabolic model of an organism or community that the file does not name: 3 reactions and 42 genes.

1. ATP:N-ribosylnicotinamide 5'-phosphotransferase
   H+ + NMN + ADP <=> ATP + beta-nicotinamide D-riboside  (cytoplasm)
   Genes: SVEN_RS27695 or SVEN_RS21695 or SVEN_RS28110 or SVEN_RS34545 or SVEN_RS19585 or SVEN_RS22875 or SVEN_RS31645 or SVEN_RS36045 or SVEN_RS36705 or SVEN_RS33440 or SVEN_RS16740 or SVEN_RS09730 or SVEN_RS15225 or SVEN_RS33600 or SVEN_RS14265 or SVEN_RS19740 or SVEN_RS31980 or SVEN_RS05940 or SVEN_RS14920 or SVEN_RS04260 or SVEN_RS10350 or SVEN_RS05210 or SVEN_RS24520 or SVEN_RS32555 or SVEN_RS30095 or SVEN_RS30545 or SVEN_RS12250 or SVEN_RS14740 or SVEN_RS10660 or SVEN_RS06855 or SVEN_RS26825 or SVEN_RS28380 or SVEN_RS25655 or SVEN_RS20280 or SVEN_RS29180 or SVEN_RS31465 or SVEN_RS22275 or SVEN_RS27640 or SVEN_RS31710 or SVEN_RS05295 or SVEN_RS14025

2. nicotinamide ribonucleotide phosphohydrolase
   NMN + H2O <=> beta-nicotinamide D-riboside + Phosphate  (cytoplasm)
   Genes: SVEN_RS30080

3. nicotinate D-ribonucleotide phosphohydrolase
   Nicotinate D-ribonucleotide + H2O <=> Phosphate + beta-D-ribosylnicotinate  (cytoplasm)
   Genes: SVEN_RS30080

Genes: SVEN_RS27695, SVEN_RS21695, SVEN_RS28110, SVEN_RS34545, SVEN_RS19585, SVEN_RS22875, SVEN_RS31645, SVEN_RS36045, SVEN_RS36705, SVEN_RS33440, SVEN_RS16740, SVEN_RS09730, SVEN_RS15225, SVEN_RS33600, SVEN_RS14265, SVEN_RS19740, SVEN_RS31980, SVEN_RS05940, SVEN_RS14920, SVEN_RS04260, SVEN_RS10350, SVEN_RS05210, SVEN_RS24520, SVEN_RS32555, SVEN_RS30095, SVEN_RS30545, SVEN_RS12250, SVEN_RS14740, SVEN_RS10660, SVEN_RS06855, SVEN_RS26825, SVEN_RS28380, SVEN_RS25655, SVEN_RS20280, SVEN_RS29180, SVEN_RS31465, SVEN_RS22275, SVEN_RS27640, SVEN_RS31710, SVEN_RS05295, SVEN_RS14025, SVEN_RS30080

Subsystem: Nicotinate and nicotinamide metabolism